A KEGG organism pathway
Organism: Rhodococcus sp. AH-ZY2 (Prokaryotes > Bacteria > Actinomycetota > Rhodococcus)
Projected from a reference pathway through KEGG orthologs, so not all of it need apply to this organism.

## Reaction sequence 1
1) Sulfate => Adenylyl sulfate. ATP + Sulfate <=> Diphosphate + Adenylyl sulfate (R00529, EC 2.7.7.4). Catalysed by bifunctional enzyme CysN/CysC: cysC (QNA09_07585); sulfate adenylyltransferase subunit 1: QNA09_13785; sulfate adenylyltransferase subunit 2: cysD (QNA09_07580), cysD (QNA09_13780).
2) Adenylyl sulfate => 3'-Phosphoadenylyl sulfate. ATP + Adenylyl sulfate <=> ADP + 3'-Phosphoadenylyl sulfate (R00509, EC 2.7.1.25). Catalysed by bifunctional enzyme CysN/CysC: cysC.
3) 3'-Phosphoadenylyl sulfate => Sulfite. Thioredoxin + 3'-Phosphoadenylyl sulfate <=> Thioredoxin disulfide + Sulfite + Adenosine 3',5'-bisphosphate (R02021, EC 1.8.4.8). Catalysed by phosphoadenosine phosphosulfate reductase: QNA09_13775.
4) Sulfite => Hydrogen sulfide. Hydrogen sulfide + 3 NADP+ + 3 H2O <=> Sulfite + 3 NADPH + 3 H+ (R00858, EC 1.8.1.2). Catalysed by sulfite reductase (NADPH) flavoprotein alpha-component: QNA09_23510. Alternatively: Hydrogen sulfide + 6 Oxidized ferredoxin + 3 H2O <=> Sulfite + 6 Reduced ferredoxin + 6 H+ (R00859, EC 1.8.7.1). Catalysed by sulfite reductase (ferredoxin): QNA09_13770.

## Further reactions
  Hydrogen sulfide => L-Cysteine. O-Acetyl-L-serine + Hydrogen sulfide <=> L-Cysteine + Acetate (R00897, EC 2.5.1.47). Catalysed by cysteine synthase: QNA09_16790, cysK (QNA09_19885).

Name of this pathway: Sulfur cycle - Rhodococcus sp. AH-ZY2
KEGG pathway rhoy01320
Class: Pathway map

Sulfur is one of the six most common chemical elements CHNOPS that constitute living organisms. This map shows a biogeochemical cycle of sulfur compounds and how different microorganisms are responsible for chemical transformations under different environments including atmospheric, hydrospheric and lithospheric environments. Details of chemical reactions and responsible enzymes are shown in map00920 for Sulfur metabolism. Here chemical transformations are represented by KEGG modules, including sulfur reduction from elemental sulfur to hydrogen sulfide by sulfur-reducing bacteria and archaea, sulfide oxidation from hydrogen sulfide to elemental sulfur by sulfur-oxidizing phototrophs, sulfur oxidataion from thiosulfate to sulfate by sulfur-oxidizing chemotrophs, dissimilatory sulfate reduction by sulfate-reducing bacteria and archaea, and assimilatory sulfate reduction by both prokaryotes and eukaryotes excluding animals.

## Modules complete in this genome
  Cysteine biosynthesis, serine => cysteine (M00021)
  Assimilatory sulfate reduction, sulfate => H2S (M00176)
